AGORA2 Myroides odoratimimus CIP 101113: Cholesterol metabolism
Organism: Myroides odoratimimus CIP 101113
4 reactions and 2 genes.
Reactions are grouped by the subsystem they have in other AGORA2 strains.

reaction | equation | compartment | EC | gene rule | PMID
DMATT: Dimethylallyltranstransferase | Dimethylallyl diphosphate + Isopentenyl diphosphate -> Geranyl diphosphate + Diphosphate | cytoplasm | 2.5.1.1 | unknown genes and HMPREF9715_RS02975 | -
GRTT: Geranyltranstransferase | Geranyl diphosphate + Isopentenyl diphosphate -> Farnesyl diphosphate + Diphosphate | cytoplasm | 2.5.1.10 | HMPREF9715_RS02975 and unknown genes | -
FRTT: Farnesyltranstransferase | Farnesyl diphosphate + Isopentenyl diphosphate -> 2-trans,6-trans,10-trans-geranylgeranyl diphosphate(3-) + Diphosphate | cytoplasm | 2.5.1.29 | HMPREF9715_RS02975 | -
FT: Farnesyltranstransferase (Trans, Trans, Cis-Geranylgeranyl Diphosphate-Generating) | Farnesyl diphosphate + Isopentenyl diphosphate -> Diphosphate + trans,trans,cis-Geranylgeranyl diphosphate | cytoplasm | 2.5.1.- | HMPREF9715_RS03405 | -

Genes: HMPREF9715_RS02975, HMPREF9715_RS03405